One subsystem of Path2Models BMID000000142699, a genome-scale metabolic model of Helicobacter pylori Shi112: 11 reactions and 2 genes.
The model assigns no subsystems; reactions are grouped by the KEGG pathway of their KEGG reaction, so a group may be only a fragment of its pathway. Arrows are two-way because the pipeline did not curate directions.

reaction | equation | compartment | EC | gene rule | PMID
(S)-2-Aceto-2-hydroxybutanoate:NADP+ oxidoreductase (isomerizing) | (S)-2-hydroxy-2-ethyl-3-oxobutanoate <=> (R)-3-hydroxy-3-methyl-2-oxopentanoate | intracellular | 1.1.1.86, 5.4.99.3 | HPSH112_01950 | -
(R)-2,3-Dihydroxy-3-methylpentanoate:NADP+ oxidoreductase (isomerizing) | H(+) + (R)-3-hydroxy-3-methyl-2-oxopentanoate + NADPH <=> (2R,3R)-2,3-dihydroxy-3-methylpentanoate + NADP(+) | intracellular | 1.1.1.86 | HPSH112_01950 | -
(R)-2,3-Dihydroxy-3-methylbutanoate:NADP+ oxidoreductase (isomerizing) | H(+) + 3-hydroxy-3-methyl-2-oxobutanoate + NADPH <=> NADP(+) + 2,3-dihydroxy-3-methylbutanoate | intracellular | 1.1.1.86 | HPSH112_01950 | -
2-Acetolactate methylmutase | 3-hydroxy-3-methyl-2-oxobutanoate <=> 2-acetyllactate | intracellular | 1.1.1.86, 5.4.99.3 | HPSH112_01950 | -
L-Valine:pyruvate aminotransferase | 3-methyl-2-oxobutanoate + L-alanine zwitterion <=> L-valine zwitterion + pyruvate | intracellular | 2.6.1.66 | HPSH112_07435 | -
L-Valine:2-oxoglutarate aminotransferase | 3-methyl-2-oxobutanoate + L-glutamate <=> L-valine zwitterion + 2-oxoglutarate | intracellular | 2.6.1.42, 2.6.1.6 | HPSH112_07435 | -
L-Isoleucine:2-oxoglutarate aminotransferase | 2-oxoglutarate + L-isoleucine zwitterion <=> (S)-3-methyl-2-oxovalerate + L-glutamate | intracellular | 2.6.1.42, 2.6.1.67 | HPSH112_07435 | -
L-Isoleucine:NAD+ oxidoreductase(deaminating) | H2O + L-isoleucine zwitterion + NAD(+) <=> H(+) + NADH(2-) + NH4(+) + (S)-3-methyl-2-oxovalerate | intracellular | 1.4.1.9 | HPSH112_07435 | -
L-leucine:NAD+ oxidoreductase (deaminating) | H(+) + NADH(2-) + NH4(+) + 4-methyl-2-oxopentanoate <=> L-leucine zwitterion + H2O + NAD(+) | intracellular | 1.4.1.9 | HPSH112_07435 | -
L-Leucine:2-oxoglutarate aminotransferase | 4-methyl-2-oxopentanoate + L-glutamate <=> L-leucine zwitterion + 2-oxoglutarate | intracellular | 2.6.1.42, 2.6.1.6, 2.6.1.67 | HPSH112_07435 | -
L-Valine:NAD+ oxidoreductase(deaminating) | H(+) + NADH(2-) + NH4(+) + 3-methyl-2-oxobutanoate <=> L-valine zwitterion + H2O + NAD(+) | intracellular | 1.4.1.23, 1.4.1.9 | HPSH112_07435 | -

Subsystem: Valine, leucine and isoleucine biosynthesis